Pathway: Fatty acid metabolism - Rickettsia rickettsii Morgan
KEGG pathway rrm01212
Organism: Rickettsia rickettsii Morgan (Prokaryotes > Bacteria > Alphaproteobacteria > Rickettsia)
The steps and any description are KEGG's general ones. This genome's genes are matched to them by orthology.
Class: Pathway map

Fatty acid biosynthesis, elongation (module M00083, complete in this genome)
1. Acetyl-[acyl-carrier protein] + Malonyl-[acyl-carrier protein] => Acetoacetyl-[acp]. Acetyl-[acyl-carrier protein] + Malonyl-[acyl-carrier protein] <=> Acetoacetyl-[acp] + CO2 + Acyl-carrier protein (R04355, EC 2.3.1.179). Catalysed by 3-oxoacyl-[acyl-carrier-protein] synthase II: RRM_06085.
2. Acetoacetyl-[acp] => (3R)-3-Hydroxybutanoyl-[acyl-carrier protein]. (3R)-3-Hydroxybutanoyl-[acyl-carrier protein] + NADP+ <=> Acetoacetyl-[acp] + NADPH + H+ (R04533, EC 1.1.1.100). Catalysed by 3-oxoacyl-[acyl-carrier protein] reductase: RRM_06075.
3. (3R)-3-Hydroxybutanoyl-[acyl-carrier protein] => But-2-enoyl-[acyl-carrier protein]. (3R)-3-Hydroxybutanoyl-[acyl-carrier protein] <=> But-2-enoyl-[acyl-carrier protein] + H2O (R04428, EC 4.2.1.59). Catalysed by 3-hydroxyacyl-[acyl-carrier-protein] dehydratase: RRM_00040.
4. But-2-enoyl-[acyl-carrier protein] => Butyryl-[acp]. Butyryl-[acp] + NAD+ <=> But-2-enoyl-[acyl-carrier protein] + NADH + H+ (R04429, EC 1.3.1.9). Catalysed by enoyl-[acyl-carrier protein] reductase I: RRM_02645. Alternatively: Butyryl-[acp] + NADP+ <=> But-2-enoyl-[acyl-carrier protein] + NADPH + H+ (R04430, EC 1.3.1.10). Catalysed by enoyl-[acyl-carrier protein] reductase I: RRM_02645.
5. Butyryl-[acp] + Malonyl-[acyl-carrier protein] => 3-Oxohexanoyl-[acp]. Butyryl-[acp] + Malonyl-[acyl-carrier protein] <=> 3-Oxohexanoyl-[acp] + CO2 + Acyl-carrier protein (R04952, EC 2.3.1.179). Catalysed by 3-oxoacyl-[acyl-carrier-protein] synthase II: RRM_06085.
6. 3-Oxohexanoyl-[acp] => (3R)-3-Hydroxyhexanoyl-[acyl-carrier protein]. (3R)-3-Hydroxyhexanoyl-[acyl-carrier protein] + NADP+ <=> 3-Oxohexanoyl-[acp] + NADPH + H+ (R04953, EC 1.1.1.100). Catalysed by 3-oxoacyl-[acyl-carrier protein] reductase: RRM_06075.
7. (3R)-3-Hydroxyhexanoyl-[acyl-carrier protein] => trans-Hex-2-enoyl-[acp]. (3R)-3-Hydroxyhexanoyl-[acyl-carrier protein] <=> trans-Hex-2-enoyl-[acp] + H2O (R04954, EC 4.2.1.59). Catalysed by 3-hydroxyacyl-[acyl-carrier-protein] dehydratase: RRM_00040.
8. trans-Hex-2-enoyl-[acp] => Hexanoyl-[acp]. Hexanoyl-[acp] + NAD+ <=> trans-Hex-2-enoyl-[acp] + NADH + H+ (R04955, EC 1.3.1.9). Catalysed by enoyl-[acyl-carrier protein] reductase I: RRM_02645. Alternatively: Hexanoyl-[acp] + NADP+ <=> trans-Hex-2-enoyl-[acp] + NADPH + H+ (R04956, EC 1.3.1.10). Catalysed by enoyl-[acyl-carrier protein] reductase I: RRM_02645.
9. Hexanoyl-[acp] + Malonyl-[acyl-carrier protein] => 3-Oxooctanoyl-[acp]. Hexanoyl-[acp] + Malonyl-[acyl-carrier protein] <=> 3-Oxooctanoyl-[acp] + CO2 + Acyl-carrier protein (R04957, EC 2.3.1.179). Catalysed by 3-oxoacyl-[acyl-carrier-protein] synthase II: RRM_06085.
10. 3-Oxooctanoyl-[acp] => (3R)-3-Hydroxyoctanoyl-[acyl-carrier protein]. (3R)-3-Hydroxyoctanoyl-[acyl-carrier protein] + NADP+ <=> 3-Oxooctanoyl-[acp] + NADPH + H+ (R04536, EC 1.1.1.100). Catalysed by 3-oxoacyl-[acyl-carrier protein] reductase: RRM_06075.
11. (3R)-3-Hydroxyoctanoyl-[acyl-carrier protein] => trans-Oct-2-enoyl-[acp]. (3R)-3-Hydroxyoctanoyl-[acyl-carrier protein] <=> trans-Oct-2-enoyl-[acp] + H2O (R04537, EC 4.2.1.59). Catalysed by 3-hydroxyacyl-[acyl-carrier-protein] dehydratase: RRM_00040.
12. trans-Oct-2-enoyl-[acp] => Octanoyl-[acp]. Octanoyl-[acp] + NAD+ <=> trans-Oct-2-enoyl-[acp] + NADH + H+ (R04958, EC 1.3.1.9). Catalysed by enoyl-[acyl-carrier protein] reductase I: RRM_02645. Alternatively: Octanoyl-[acp] + NADP+ <=> trans-Oct-2-enoyl-[acp] + NADPH + H+ (R04959, EC 1.3.1.10). Catalysed by enoyl-[acyl-carrier protein] reductase I: RRM_02645.
13. Octanoyl-[acp] + Malonyl-[acyl-carrier protein] => 3-Oxodecanoyl-[acp]. Octanoyl-[acp] + Malonyl-[acyl-carrier protein] <=> 3-Oxodecanoyl-[acp] + CO2 + Acyl-carrier protein (R04960, EC 2.3.1.179). Catalysed by 3-oxoacyl-[acyl-carrier-protein] synthase II: RRM_06085.
14. 3-Oxodecanoyl-[acp] => (3R)-3-Hydroxydecanoyl-[acyl-carrier protein]. (3R)-3-Hydroxydecanoyl-[acyl-carrier protein] + NADP+ <=> 3-Oxodecanoyl-[acp] + NADPH (R04534, EC 1.1.1.100). Catalysed by 3-oxoacyl-[acyl-carrier protein] reductase: RRM_06075.
15. (3R)-3-Hydroxydecanoyl-[acyl-carrier protein] => trans-Dec-2-enoyl-[acp]. (3R)-3-Hydroxydecanoyl-[acyl-carrier protein] <=> trans-Dec-2-enoyl-[acp] + H2O (R04535, EC 4.2.1.59). Catalysed by 3-hydroxyacyl-[acyl-carrier-protein] dehydratase: RRM_00040.
16. trans-Dec-2-enoyl-[acp] => Decanoyl-[acp]. Decanoyl-[acp] + NAD+ <=> trans-Dec-2-enoyl-[acp] + NADH + H+ (R04961, EC 1.3.1.9). Catalysed by enoyl-[acyl-carrier protein] reductase I: RRM_02645. Alternatively: Decanoyl-[acp] + NADP+ <=> trans-Dec-2-enoyl-[acp] + NADPH + H+ (R04962, EC 1.3.1.10). Catalysed by enoyl-[acyl-carrier protein] reductase I: RRM_02645.
17. Decanoyl-[acp] + Malonyl-[acyl-carrier protein] => 3-Oxododecanoyl-[acp]. Decanoyl-[acp] + Malonyl-[acyl-carrier protein] <=> 3-Oxododecanoyl-[acp] + CO2 + Acyl-carrier protein (R04963, EC 2.3.1.179). Catalysed by 3-oxoacyl-[acyl-carrier-protein] synthase II: RRM_06085.
18. 3-Oxododecanoyl-[acp] => (3R)-3-Hydroxydodecanoyl-[acyl-carrier protein]. (3R)-3-Hydroxydodecanoyl-[acyl-carrier protein] + NADP+ <=> 3-Oxododecanoyl-[acp] + NADPH + H+ (R04964, EC 1.1.1.100). Catalysed by 3-oxoacyl-[acyl-carrier protein] reductase: RRM_06075.
19. (3R)-3-Hydroxydodecanoyl-[acyl-carrier protein] => trans-Dodec-2-enoyl-[acp]. (3R)-3-Hydroxydodecanoyl-[acyl-carrier protein] <=> trans-Dodec-2-enoyl-[acp] + H2O (R04965, EC 4.2.1.59). Catalysed by 3-hydroxyacyl-[acyl-carrier-protein] dehydratase: RRM_00040.
20. trans-Dodec-2-enoyl-[acp] => Dodecanoyl-[acyl-carrier protein]. Dodecanoyl-[acyl-carrier protein] + NAD+ <=> trans-Dodec-2-enoyl-[acp] + NADH + H+ (R04724, EC 1.3.1.9). Catalysed by enoyl-[acyl-carrier protein] reductase I: RRM_02645. Alternatively: Dodecanoyl-[acyl-carrier protein] + NADP+ <=> trans-Dodec-2-enoyl-[acp] + NADPH + H+ (R04725, EC 1.3.1.10). Catalysed by enoyl-[acyl-carrier protein] reductase I: RRM_02645.
21. Dodecanoyl-[acyl-carrier protein] + Malonyl-[acyl-carrier protein] => 3-Oxotetradecanoyl-[acp]. Dodecanoyl-[acyl-carrier protein] + Malonyl-[acyl-carrier protein] <=> 3-Oxotetradecanoyl-[acp] + CO2 + Acyl-carrier protein (R04726, EC 2.3.1.179). Catalysed by 3-oxoacyl-[acyl-carrier-protein] synthase II: RRM_06085.
22. 3-Oxotetradecanoyl-[acp] => (3R)-3-Hydroxytetradecanoyl-[acyl-carrier protein]. (3R)-3-Hydroxytetradecanoyl-[acyl-carrier protein] + NADP+ <=> 3-Oxotetradecanoyl-[acp] + NADPH + H+ (R04566, EC 1.1.1.100). Catalysed by 3-oxoacyl-[acyl-carrier protein] reductase: RRM_06075.
23. (3R)-3-Hydroxytetradecanoyl-[acyl-carrier protein] => trans-Tetradec-2-enoyl-[acp]. (3R)-3-Hydroxytetradecanoyl-[acyl-carrier protein] <=> trans-Tetradec-2-enoyl-[acp] + H2O (R04568, EC 4.2.1.59). Catalysed by 3-hydroxyacyl-[acyl-carrier-protein] dehydratase: RRM_00040.
24. trans-Tetradec-2-enoyl-[acp] => Tetradecanoyl-[acp]. Tetradecanoyl-[acp] + NAD+ <=> trans-Tetradec-2-enoyl-[acp] + NADH + H+ (R04966, EC 1.3.1.9). Catalysed by enoyl-[acyl-carrier protein] reductase I: RRM_02645. Alternatively: Tetradecanoyl-[acp] + NADP+ <=> trans-Tetradec-2-enoyl-[acp] + NADPH + H+ (R04967, EC 1.3.1.10). Catalysed by enoyl-[acyl-carrier protein] reductase I: RRM_02645.
25. Tetradecanoyl-[acp] + Malonyl-[acyl-carrier protein] => 3-Oxohexadecanoyl-[acp]. Tetradecanoyl-[acp] + Malonyl-[acyl-carrier protein] <=> 3-Oxohexadecanoyl-[acp] + CO2 + Acyl-carrier protein (R04968, EC 2.3.1.179). Catalysed by 3-oxoacyl-[acyl-carrier-protein] synthase II: RRM_06085.
26. 3-Oxohexadecanoyl-[acp] => (3R)-3-Hydroxypalmitoyl-[acyl-carrier protein]. (3R)-3-Hydroxypalmitoyl-[acyl-carrier protein] + NADP+ <=> 3-Oxohexadecanoyl-[acp] + NADPH + H+ (R04543, EC 1.1.1.100). Catalysed by 3-oxoacyl-[acyl-carrier protein] reductase: RRM_06075.
27. (3R)-3-Hydroxypalmitoyl-[acyl-carrier protein] => trans-Hexadec-2-enoyl-[acp]. (3R)-3-Hydroxypalmitoyl-[acyl-carrier protein] <=> trans-Hexadec-2-enoyl-[acp] + H2O (R04544, EC 4.2.1.59). Catalysed by 3-hydroxyacyl-[acyl-carrier-protein] dehydratase: RRM_00040.
28. trans-Hexadec-2-enoyl-[acp] => Hexadecanoyl-[acp]. Hexadecanoyl-[acp] + NAD+ <=> trans-Hexadec-2-enoyl-[acp] + NADH + H+ (R04969, EC 1.3.1.9). Catalysed by enoyl-[acyl-carrier protein] reductase I: RRM_02645. Alternatively: Hexadecanoyl-[acp] + NADP+ <=> trans-Hexadec-2-enoyl-[acp] + NADPH + H+ (R04970, EC 1.3.1.10). Catalysed by enoyl-[acyl-carrier protein] reductase I: RRM_02645.

Fatty acid biosynthesis, initiation (module M00082, partly present)
1. Acetyl-CoA => Malonyl-CoA. Reaction R00742. No gene is listed for this step.
2. Malonyl-CoA => Malonyl-[acyl-carrier protein]. Malonyl-CoA + Acyl-carrier protein <=> CoA + Malonyl-[acyl-carrier protein] (R01626, EC 2.3.1.39). Catalysed by [acyl-carrier-protein] S-malonyltransferase: RRM_05805.
3. From the substrate of step 1: Acetyl-CoA => Acetyl-[acyl-carrier protein]. Reaction R01624. No gene is listed for this step.
4. Acetyl-[acyl-carrier protein] + Malonyl-[acyl-carrier protein] => Acetoacetyl-[acp]. Reaction R04355 (RRM_06085), as in step 1 of module M00083.
- Alternative to steps 3-4: Acetyl-CoA + Malonyl-[acyl-carrier protein] => Acetoacetyl-[acp]. Acetyl-CoA + Malonyl-[acyl-carrier protein] <=> Acetoacetyl-[acp] + CoA + CO2 (R10707, EC 2.3.1.180). Catalysed by 3-oxoacyl-[acyl-carrier-protein] synthase III: RRM_06145.

Further reactions
- Hexadecanoyl-[acp] => 3-Oxostearoyl-[acp]. Hexadecanoyl-[acp] + Malonyl-[acyl-carrier protein] <=> 3-Oxostearoyl-[acp] + Acyl-carrier protein + CO2 (R07762, EC 2.3.1.179). Catalysed by 3-oxoacyl-[acyl-carrier-protein] synthase II: RRM_06085.
- 3-Oxostearoyl-[acp] => (3R)-3-Hydroxyoctadecanoyl-[acyl-carrier protein]. 3-Oxostearoyl-[acp] + NADPH + H+ <=> (3R)-3-Hydroxyoctadecanoyl-[acyl-carrier protein] + NADP+ (R07763, EC 1.1.1.100). Catalysed by 3-oxoacyl-[acyl-carrier protein] reductase: RRM_06075.
- (3R)-3-Hydroxyoctadecanoyl-[acyl-carrier protein] => (2E)-Octadecenoyl-[acp]. (3R)-3-Hydroxyoctadecanoyl-[acyl-carrier protein] <=> (2E)-Octadecenoyl-[acp] + H2O (R07764, EC 2.3.1.-, 4.2.1.-). Catalysed by 3-hydroxyacyl-[acyl-carrier-protein] dehydratase: RRM_00040.
- (2E)-Octadecenoyl-[acp] => Octadecanoyl-[acyl-carrier protein]. (2E)-Octadecenoyl-[acp] + NADH + H+ <=> Octadecanoyl-[acyl-carrier protein] + NAD+ (R07765, EC 1.3.1.9). Catalysed by enoyl-[acyl-carrier protein] reductase I: RRM_02645.
- Links Stearoyl-CoA and Oleoyl-CoA. Stearoyl-CoA + 2 Ferrocytochrome b5 + Oxygen + 2 H+ <=> Oleoyl-CoA + 2 Ferricytochrome b5 + 2 H2O (R02222, EC 1.14.19.1). Catalysed by stearoyl-CoA desaturase (Delta-9 desaturase): RRM_00395.

Modules complete in this genome
- Fatty acid biosynthesis, elongation (M00083)
